One subsystem of Path2Models BMID000000140532, a genome-scale metabolic model of Beijerinckia indica subsp. indica (strain ATCC 9039 / DSM 1715 / NCIB 8712): 25 reactions and 13 genes.
The model assigns no subsystems; reactions are grouped by the KEGG pathway of their KEGG reaction, so a group may be only a fragment of its pathway. Arrows are two-way because the pipeline did not curate directions.

- H(+) + (6R)-5,10-methylenetetrahydrofolate + dUMP + NADPH <-> dTMP + NADP(+) + (6S)-5,6,7,8-tetrahydrofolate in the intracellular. 5,10-methylenetetrahydrofolate,NADPH:dUMP C-methyltransferase (EC 2.1.1.148), encoded by Bind_0769.
- (6R)-5,10-methylenetetrahydrofolate + dUMP <-> dTMP + dihydrofolate(2-) in the intracellular. 5,10-Methylenetetrahydrofolate:dUMP C-methyltransferase (EC 2.1.1.45), encoded by Bind_1545.
- H(+) + NADH(2-) + dihydrofolate(2-) <-> (6S)-5,6,7,8-tetrahydrofolate + NAD(+) in the intracellular. 5,6,7,8-tetrahydrofolate:NAD+ oxidoreductase (EC 1.5.1.3), encoded by Bind_1729.
- H(+) + NADH(2-) + folate <-> dihydrofolate(2-) + NAD(+) in the intracellular. dihydrofolate:NAD+ oxidoreductase (EC 1.5.1.3), encoded by Bind_1729.
- H(+) + dihydrofolate(2-) + NADPH <-> NADP(+) + (6S)-5,6,7,8-tetrahydrofolate in the intracellular. 5,6,7,8-tetrahydrofolate:NADP+ oxidoreductase (EC 1.5.1.3), encoded by Bind_1729.
- H(+) + NADPH + folate <-> dihydrofolate(2-) + NADP(+) in the intracellular. dihydrofolate:NADP+ oxidoreductase (EC 1.5.1.3), encoded by Bind_1729.
- H(+) + (6R)-5,10-methylenetetrahydrofolate + NADPH <-> 5-methyltetrahydrofolate(2-) + NADP(+) in the intracellular. 5-methyltetrahydrofolate:NADP+ oxidoreductase (EC 1.5.1.20, 1.7.99.5), encoded by Bind_1122.
- L-methionine zwitterion + (6S)-5,6,7,8-tetrahydrofolate <-> homocysteine zwitterion + 5-methyltetrahydrofolate(2-) in the intracellular. 5-Methyltetrahydrofolate:L-homocysteine S-methyltransferase (EC 2.1.1.13, 2.1.1.14), encoded by Bind_1123.
- H(+) + NADH(2-) + (6R)-5,10-methylenetetrahydrofolate <-> 5-methyltetrahydrofolate(2-) + NAD(+) in the intracellular. 5-methyltetrahydrofolate:NAD+ oxidoreductase (EC 1.5.1.20), encoded by Bind_1122.
- 2 H(+) + 2 reduced ferredoxin + (6R)-5,10-methylenetetrahydrofolate <-> 2 oxidized ferredoxin + 5-methyltetrahydrofolate(2-) in the intracellular. 5-methyltetrahydrofolate:ferredoxin oxidoreductase (EC 1.5.7.1), encoded by Bind_1122.
- 2 H(+) + 2 NADH(2-) + folate <-> (6S)-5,6,7,8-tetrahydrofolate + 2 NAD(+) in the intracellular. 5,6,7,8-tetrahydrofolate:NAD+ oxidoreductase (EC 1.5.1.3), encoded by Bind_1729.
- (6R)-5,10-methylenetetrahydrofolate + NAD(+) <-> NADH(2-) + (6R)-5,10-methenyltetrahydrofolate in the intracellular. 5,10-methylenetetrahydrofolate:NAD+ oxidoreductase (EC 1.5.1.15, 1.5.1.5), encoded by Bind_0805.
- H2O + N(1)-(5-phospho-D-ribosyl)glycinamide(1-) + (6R)-5,10-methenyltetrahydrofolate <-> 2 H(+) + N(2)-formyl-N(1)-(5-phospho-D-ribosyl)glycinamide(2-) + (6S)-5,6,7,8-tetrahydrofolate in the intracellular. R04326 (EC 2.1.2.2), encoded by Bind_1292.
- H(+) + N(2)-formyl-N(1)-(5-phospho-D-ribosyl)glycinamide(2-) + (6S)-5,6,7,8-tetrahydrofolate <-> 10-formyltetrahydrofolate(2-) + N(1)-(5-phospho-D-ribosyl)glycinamide(1-) in the intracellular. 10-Formyltetrahydrofolate:5'-phosphoribosylglycinamide formyltransferase (EC 2.1.2.2), encoded by Bind_1292 or Bind_1287 or Bind_1654.
- 10-formyltetrahydrofolate(2-) + 5-amino-1-(5-phospho-D-ribosyl)imidazole-4-carboxamide(2-) <-> 5-formamido-1-(5-phospho-D-ribosyl)imidazole-4-carboxamide(2-) + (6S)-5,6,7,8-tetrahydrofolate in the intracellular. 10-Formyltetrahydrofolate:5'-phosphoribosyl-5-amino-4-imidazolecarboxamide formyltransferase (EC 2.1.2.3), encoded by Bind_1287 or Bind_1292 or Bind_1654.
- (6R)-5,10-methylenetetrahydrofolate + H2O + glycine <-> L-serine + (6S)-5,6,7,8-tetrahydrofolate in the intracellular. 5,10-Methylenetetrahydrofolate:glycine hydroxymethyltransferase (EC 2.1.2.1), encoded by Bind_1225 or Bind_0733.
- NH4(+) + dihydrolipoylprotein + (6R)-5,10-methylenetetrahydrofolate <-> (6S)-5,6,7,8-tetrahydrofolate + S(8)-aminomethyldihydrolipoylprotein in the intracellular. S-aminomethyldihydrolipoylprotein:(6S)-tetrahydrofolate aminomethyltransferase (ammonia-forming) (EC 2.1.2.10), encoded by Bind_0733 or Bind_1225.
- (6S)-5,6,7,8-tetrahydrofolate + N-formylmethionyl-tRNA(fMet) <-> 10-formyltetrahydrofolate(2-) + Met-tRNA(Met) in the intracellular. 10-Formyltetrahydrofolate:L-methionyl-tRNA N-formyltransferase (EC 2.1.2.9), encoded by Bind_0497.
- H2O + (6R)-5,10-methenyltetrahydrofolate <-> H(+) + 10-formyltetrahydrofolate(2-) in the intracellular. 5,10-Methenyltetrahydrofolate 5-hydrolase (decyclizing) (EC 3.5.4.9, 6.3.4.3), encoded by Bind_0805.
- ATP + formate + (6S)-5,6,7,8-tetrahydrofolate <-> 10-formyltetrahydrofolate(2-) + ADP + phosphate in the intracellular. Formate:tetrahydrofolate ligase (ADP-forming) (EC 3.5.4.9, 6.3.4.3), encoded by Bind_1654 or Bind_1287 or Bind_1292.
- 2 H(+) + 2 NADPH + folate <-> 2 NADP(+) + (6S)-5,6,7,8-tetrahydrofolate in the intracellular. 5,6,7,8-tetrahydrofolate:NADP+ oxidoreductase (EC 1.5.1.3), encoded by Bind_1729.
- (6R)-5,10-methylenetetrahydrofolate + NADP(+) <-> (6R)-5,10-methenyltetrahydrofolate + NADPH in the intracellular. 5,10-methylenetetrahydrofolate:NADP+ oxidoreductase (EC 1.5.1.5), encoded by Bind_0805.
- H(+) + ATP + 5-Formyltetrahydrofolate <-> H(+) + (6R)-5,10-methenyltetrahydrofolate + ADP + phosphate in the intracellular. 5-Formyltetrahydrofolate cyclo-ligase (ADP-forming) (EC 6.3.3.2), encoded by Bind_3471.
- H2O + (6R)-5,10-methenyltetrahydrofolate <-> H(+) + 5-Formyltetrahydrofolate in the intracellular. S-Aminomethyldihydrolipoylprotein:(6S)-tetrahydrofolate aminomethyltransferase (ammonia-forming) (EC 2.1.2.10), encoded by Bind_0733.
- D-alanine zwitterion + (6R)-5,10-methylenetetrahydrofolate + H2O <-> 2-methylserine zwitterion + (6S)-5,6,7,8-tetrahydrofolate in the intracellular. 5,10-Methylenetetrahydrofolate:D-alanine 2-hydroxymethyltransferase (EC 2.1.2.7), encoded by Bind_0733 or Bind_1225.

Subsystem: One carbon pool by folate